Fatty Acid Metabolism in Vreelandella boliviensis LC1
Subsystem of iAL1080 - Vreelandella boliviensis LC1 genome-scale metabolic model (liandut/iAL1080_ModelQCer), a genome-scale metabolic model of Vreelandella boliviensis LC1. It holds 129 reactions and 11 genes.
The model file names no subsystems; reactions are grouped by the subsystem or pathway that their identifiers have in BiGG, VMH, KEGG or MetaCyc, so a group may be only a fragment of its pathway.

1. 3R 3 Hydroxypentanoyl CoA reductase, EC 4.2.1.17
   3-Hydroxypentoyl-CoA + Nicotinamide adenine dinucleotide phosphate => 3 Oxopentanoyl CoA + H+ + Nicotinamide adenine dinucleotide phosphate - reduced  (cytosol)
   Genes: EHJ92213_1

2. 3 Oxopentanoyl CoA thiolase, EC 2.3.1.16
   3 Oxopentanoyl CoA + Coenzyme A => Acetyl-CoA + Propanoyl-CoA  (cytosol)
   Genes: EHJ92212_1

3. Fatty acid synthase  n C80   lumped reaction, EC 2.3.1.85
   Acetyl-CoA + 8 H+ + 3 Malonyl CoA + 6 Nicotinamide adenine dinucleotide phosphate - reduced => 3 CO2 + 4 Coenzyme A + 2 H2O + 6 Nicotinamide adenine dinucleotide phosphate + Octanoate (n-C8:0)  (cytosol)
   Genes: EHJ92976_1

4. Fatty acid synthase  n C100, EC 2.3.1.85
   3 H+ + Malonyl CoA + 2 Nicotinamide adenine dinucleotide phosphate - reduced + Octanoate (n-C8:0) => CO2 + Coenzyme A + Decanoate (n-C10:0) + H2O + 2 Nicotinamide adenine dinucleotide phosphate  (cytosol)
   Genes: EHJ92976_1

5. Fatty acid synthase  n C120, EC 2.3.1.85
   Decanoate (n-C10:0) + 3 H+ + Malonyl CoA + 2 Nicotinamide adenine dinucleotide phosphate - reduced => CO2 + Coenzyme A + Dodecanoate (n-C12:0) + H2O + 2 Nicotinamide adenine dinucleotide phosphate  (cytosol)
   Genes: EHJ92976_1

6. Fatty acid synthase  n C140, EC 2.3.1.85
   Dodecanoate (n-C12:0) + 3 H+ + Malonyl CoA + 2 Nicotinamide adenine dinucleotide phosphate - reduced => CO2 + Coenzyme A + H2O + 2 Nicotinamide adenine dinucleotide phosphate + Tetradecanoate (n-C14:0)  (cytosol)
   Genes: EHJ92976_1

7. Fatty acid oxidation (tetradecanoate)
   ATP + 7 Coenzyme A + 6 Flavin adenine dinucleotide oxidized + 6 H2O + 6 Nicotinamide adenine dinucleotide + Tetradecanoate (n-C14:0) => 7 Acetyl-CoA + AMP + 6 Flavin adenine dinucleotide reduced + 6 H+ + 6 Nicotinamide adenine dinucleotide - reduced + Diphosphate  (cytosol)

8. Fatty acid synthase  n C160, EC 2.3.1.85
   3 H+ + Malonyl CoA + 2 Nicotinamide adenine dinucleotide phosphate - reduced + Tetradecanoate (n-C14:0) => CO2 + Coenzyme A + H2O + Hexadecanoate (n-C16:0) + 2 Nicotinamide adenine dinucleotide phosphate  (cytosol)
   Genes: EHJ92976_1

9. Fatty acid synthase  n C180, EC 2.3.1.85
   3 H+ + Hexadecanoate (n-C16:0) + Malonyl CoA + 2 Nicotinamide adenine dinucleotide phosphate - reduced => CO2 + Coenzyme A + H2O + 2 Nicotinamide adenine dinucleotide phosphate + Octadecanoate (n-C18:0)  (cytosol)
   Genes: EHJ92976_1

10. Fatty acid oxidation (octadecanoate)
   ATP + 9 Coenzyme A + 8 Flavin adenine dinucleotide oxidized + 8 H2O + 8 Nicotinamide adenine dinucleotide + Octadecanoate (n-C18:0) => 9 Acetyl-CoA + AMP + 8 Flavin adenine dinucleotide reduced + 8 H+ + 8 Nicotinamide adenine dinucleotide - reduced + Diphosphate  (cytosol)

11. Fatty acid synthase  n C181
   4 H+ + Hexadecanoate (n-C16:0) + Malonyl CoA + 3 Nicotinamide adenine dinucleotide phosphate - reduced + O2 => CO2 + Coenzyme A + 3 H2O + 3 Nicotinamide adenine dinucleotide phosphate + Octadecenoate (n-C18:1)  (cytosol)
   Genes: EHJ92976_1

12. Fatty acid synthase  n C161
   4 H+ + Malonyl CoA + 3 Nicotinamide adenine dinucleotide phosphate - reduced + O2 + Tetradecanoate (n-C14:0) => CO2 + Coenzyme A + 3 H2O + Hexadecenoate (n-C16:1) + 3 Nicotinamide adenine dinucleotide phosphate  (cytosol)
   Genes: EHJ92976_1

13. Long-Chain-Fatty-Acid Coenzyme A Ligase, EC 6.2.1.3
   ATP + Coenzyme A + Dodecanoate (n-C12:0) => AMP + Dodecanoyl-CoA (n-C12:0CoA) + Diphosphate  (cytosol)
   Genes: EHJ92294_1

14. Acyl CoA dehydrogenase  Phenyldecanoyl CoA, EC 1.3.8.7, 1.3.8.8, 1.3.99.41
   Flavin adenine dinucleotide oxidized + 2 H+ + Phenyl Decanoyl CoA Phe C100CoA <=> Flavin adenine dinucleotide reduced + Phenyl deca 2 enoyl CoA  (cytosol)
   Genes: EHJ91541_1 or EHJ92230_1

15. 3 hydroxyacyl CoA dehydratase  3 hydroxyphenyldecanoyl CoA, EC 4.2.1.17
   H2O + Phenyl deca 2 enoyl CoA <=> 3 Hydroxyphenyldecanoyl CoA  (cytosol)
   Genes: EHJ92213_1

16. 3 hydroxyacyl CoA dehydrogenase  3 oxophenydecanoyl CoA, EC 4.2.1.17
   3 Hydroxyphenyldecanoyl CoA + Nicotinamide adenine dinucleotide => 3 Oxophenyldecanoyl CoA + H+ + Nicotinamide adenine dinucleotide - reduced  (cytosol)
   Genes: EHJ92213_1

17. Acetyl CoA C acyltransferase  3 oxophenyldecanoyl CoA, EC 2.3.1.16
   3 Oxophenyldecanoyl CoA + Coenzyme A => Acetyl-CoA + Phenyl Octanoyl CoA Phe C80CoA  (cytosol)
   Genes: EHJ92212_1

18. Acyl CoA dehydrogenase  Phenyloctanoyl CoA, EC 1.3.8.7, 1.3.8.8, 1.3.99.41
   Flavin adenine dinucleotide oxidized + 2 H+ + Phenyl Octanoyl CoA Phe C80CoA <=> Flavin adenine dinucleotide reduced + Phenyl octa 2 enoyl CoA  (cytosol)
   Genes: EHJ91541_1 or EHJ92230_1

19. 3 hydroxyacyl CoA dehydratase  3 hydroxyphenyloctanoyl CoA, EC 4.2.1.17
   H2O + Phenyl octa 2 enoyl CoA <=> 3 Hydroxyphenyloctanoyl CoA  (cytosol)
   Genes: EHJ92213_1

20. 3 hydroxyacyl CoA dehydrogenase  3 oxophenyoctanoyl CoA, EC 4.2.1.17
   3 Hydroxyphenyloctanoyl CoA + Nicotinamide adenine dinucleotide => 3 Oxophenyloctanoyl CoA + H+ + Nicotinamide adenine dinucleotide - reduced  (cytosol)
   Genes: EHJ92213_1

21. Acetyl CoA C acyltransferase  3 oxophenyloctanoyl CoA, EC 2.3.1.16
   3 Oxophenyloctanoyl CoA + Coenzyme A => Acetyl-CoA + Phenyl Hexanoyl CoA Phe C160CoA  (cytosol)
   Genes: EHJ92212_1

22. Acyl CoA dehydrogenase  Phenylhexanoyl CoA, EC 1.3.8.7, 1.3.8.8, 1.3.99.41
   Flavin adenine dinucleotide oxidized + 2 H+ + Phenyl Hexanoyl CoA Phe C160CoA <=> Flavin adenine dinucleotide reduced + Phenyl hexa 2 enoyl CoA  (cytosol)
   Genes: EHJ91541_1 or EHJ92230_1

23. 3 hydroxyacyl CoA dehydratase  3 hydroxyphenylhexanoyl CoA, EC 4.2.1.17
   H2O + Phenyl hexa 2 enoyl CoA <=> 3 Hydroxyphenylhexanoyl CoA  (cytosol)
   Genes: EHJ92213_1

24. 3 hydroxyacyl CoA dehydrogenase  3 oxophenyhexanoyl CoA, EC 4.2.1.17
   3 Hydroxyphenylhexanoyl CoA + Nicotinamide adenine dinucleotide => 3 Oxophenylhexanoyl CoA + H+ + Nicotinamide adenine dinucleotide - reduced  (cytosol)
   Genes: EHJ92213_1

25. Acetyl CoA C acyltransferase  3 oxophenylhexanoyl CoA, EC 2.3.1.16
   3 Oxophenylhexanoyl CoA + Coenzyme A => Acetyl-CoA + 4 Phenyl butyryl CoA Phe C4CoA  (cytosol)
   Genes: EHJ92212_1

26. Acyl CoA dehydrogenase  Phenylbutyryl CoA, EC 1.3.8.7, 1.3.8.8, 1.3.99.41
   Flavin adenine dinucleotide oxidized + 2 H+ + 4 Phenyl butyryl CoA Phe C4CoA <=> Flavin adenine dinucleotide reduced + 4 Phenyl but 2 enoyl CoA  (cytosol)
   Genes: EHJ91541_1 or EHJ92230_1

27. 3 hydroxyacyl CoA dehydratase  3 hydroxyphenylbutyryl CoA, EC 4.2.1.17
   H2O + 4 Phenyl but 2 enoyl CoA <=> 3 Hydroxyphenylbutanoyl CoA  (cytosol)
   Genes: EHJ92213_1

28. 3 hydroxyacyl CoA dehydrogenase  3 oxophenybutyryl CoA, EC 4.2.1.17
   3 Hydroxyphenylbutanoyl CoA + Nicotinamide adenine dinucleotide => 3 Oxophenylbutanoyl CoA + H+ + Nicotinamide adenine dinucleotide - reduced  (cytosol)
   Genes: EHJ92213_1

29. Acetyl CoA C acyltransferase  3 oxophenylbutyryl CoA, EC 2.3.1.16
   3 Oxophenylbutanoyl CoA + Coenzyme A => Acetyl-CoA + Phenylacetyl-CoA  (cytosol)
   Genes: EHJ92212_1

30. Acyl CoA dehydrogenase  Phenylnonanoyl CoA, EC 1.3.8.7, 1.3.8.8, 1.3.99.41
   Flavin adenine dinucleotide oxidized + 2 H+ + Phenyl nonanoyl CoA Phe C90CoA <=> Flavin adenine dinucleotide reduced + Phenyl nona 2 enoyl CoA  (cytosol)
   Genes: EHJ91541_1 or EHJ92230_1

31. 3 hydroxyacyl CoA dehydratase  3 hydroxyphenylnonanoyl CoA, EC 4.2.1.17
   H2O + Phenyl nona 2 enoyl CoA <=> 3 Hydroxyphenylnonanoyl CoA  (cytosol)
   Genes: EHJ92213_1

32. 3 hydroxyacyl CoA dehydrogenase  3 oxophenynonanoyl CoA, EC 4.2.1.17
   3 Hydroxyphenylnonanoyl CoA + Nicotinamide adenine dinucleotide => 3 Oxophenylnonanoyl CoA + H+ + Nicotinamide adenine dinucleotide - reduced  (cytosol)
   Genes: EHJ92213_1

33. Acetyl CoA C acyltransferase  3 oxophenylnonanoyl CoA, EC 2.3.1.16
   3 Oxophenylnonanoyl CoA + Coenzyme A => Acetyl-CoA + Phenyl Heptanoyl CoA Phe C70CoA  (cytosol)
   Genes: EHJ92212_1

34. Acyl CoA dehydrogenase  Phenylheptanoyl CoA, EC 1.3.8.7, 1.3.8.8, 1.3.99.41
   Flavin adenine dinucleotide oxidized + 2 H+ + Phenyl Heptanoyl CoA Phe C70CoA <=> Flavin adenine dinucleotide reduced + Phenyl hepta 2 enoyl CoA  (cytosol)
   Genes: EHJ91541_1 or EHJ92230_1

35. 3 hydroxyacyl CoA dehydratase  3 hydroxyphenylheptanoyl CoA, EC 4.2.1.17
   H2O + Phenyl hepta 2 enoyl CoA <=> 3 Hydroxyphenylheptanoyl CoA  (cytosol)
   Genes: EHJ92213_1

36. 3 hydroxyacyl CoA dehydrogenase  3 oxophenyheptanoyl CoA, EC 4.2.1.17
   3 Hydroxyphenylheptanoyl CoA + Nicotinamide adenine dinucleotide => 3 Oxophenylheptanoyl CoA + H+ + Nicotinamide adenine dinucleotide - reduced  (cytosol)
   Genes: EHJ92213_1

37. Acetyl CoA C acyltransferase  3 oxophenylheptanoyl CoA, EC 2.3.1.16
   3 Oxophenylheptanoyl CoA + Coenzyme A => Acetyl-CoA + Phenyl Pentanoyl CoA Phe C50CoA  (cytosol)
   Genes: EHJ92212_1

38. Acyl CoA dehydrogenase  Phenylpentanoyl CoA, EC 1.3.8.7, 1.3.8.8, 1.3.99.41
   Flavin adenine dinucleotide oxidized + 2 H+ + Phenyl Pentanoyl CoA Phe C50CoA <=> Flavin adenine dinucleotide reduced + Phenyl pent 2 enoyl CoA  (cytosol)
   Genes: EHJ91541_1 or EHJ92230_1

39. 3 hydroxyacyl CoA dehydratase  3 hydroxyphenylpentanoyl CoA, EC 4.2.1.17
   H2O + Phenyl pent 2 enoyl CoA <=> 3 Hydroxyphenylpentanoyl CoA  (cytosol)
   Genes: EHJ92213_1

40. 3 hydroxyacyl CoA dehydrogenase  3 oxophenypentanoyl CoA, EC 4.2.1.17
   3 Hydroxyphenylpentanoyl CoA + Nicotinamide adenine dinucleotide => 3 Oxophenylpentanoyl CoA + H+ + Nicotinamide adenine dinucleotide - reduced  (cytosol)
   Genes: EHJ92213_1

41. Acetyl CoA C acyltransferase  3 oxophenylpentaoyl CoA, EC 2.3.1.16
   3 Oxophenylpentanoyl CoA + Coenzyme A => Acetyl-CoA + 3 Phenyl propionyl CoA Phe C30 CoA  (cytosol)
   Genes: EHJ92212_1

42. Acyl CoA dehydrogenase  Phenylpropionyl CoA, EC 1.3.8.7, 1.3.8.8, 1.3.99.41
   Flavin adenine dinucleotide oxidized + 2 H+ + 3 Phenyl propionyl CoA Phe C30 CoA <=> Cinnamoyl CoA + Flavin adenine dinucleotide reduced  (cytosol)
   Genes: EHJ91541_1 or EHJ92230_1

43. Acyl CoA dehydrogenase  6 acetylthiohexanoyl CoA, EC 1.3.8.7, 1.3.8.8
   6 Acetylthiohexanoyl CoA + Flavin adenine dinucleotide oxidized + 2 H+ <=> 6 acetylthiohex 2 enoyl CoA + Flavin adenine dinucleotide reduced  (cytosol)
   Genes: EHJ91541_1

44. 3 hydroxyacyl CoA dehydratase  3 hydroxy 6 acetylthiohexanoyl CoA, EC 4.2.1.17
   6 acetylthiohex 2 enoyl CoA + H2O <=> 3 Hydroxy 6 acetylthiohexanoyl CoA  (cytosol)
   Genes: EHJ92213_1

45. 3 hydroxyacyl CoA dehydrogenase  3 oxo 6acetylthiohexanoyl CoA, EC 4.2.1.17
   3 Hydroxy 6 acetylthiohexanoyl CoA + Nicotinamide adenine dinucleotide => 3 Oxo 6 acetylthiohexanoyl CoA + H+ + Nicotinamide adenine dinucleotide - reduced  (cytosol)
   Genes: EHJ92213_1 or EHJ92231_1

46. Acetyl CoA C acyltransferase  3 oxo 6 acetylthiohexanoyl CoA, EC 2.3.1.16
   3 Oxo 6 acetylthiohexanoyl CoA + Coenzyme A => 4 Acetylthiobutanoyl CoA + Acetyl-CoA  (cytosol)
   Genes: EHJ92212_1

47. Acyl CoA dehydrogenase  4 acetylthiobutanoyl CoA, EC 1.3.8.7, 1.3.8.8
   4 Acetylthiobutanoyl CoA + Flavin adenine dinucleotide oxidized + 2 H+ <=> 4 acetylthiobut 2 enoyl CoA + Flavin adenine dinucleotide reduced  (cytosol)
   Genes: EHJ91541_1

48. 3 hydroxyacyl CoA dehydratase  3 hydroxy 4 acetylthiobutanoyl CoA, EC 4.2.1.17
   4 acetylthiobut 2 enoyl CoA + H2O <=> 3 Hydroxy 4 acetylthiobutanyl CoA  (cytosol)
   Genes: EHJ92213_1

49. Acyl CoA dehydrogenase  acyl CoA dehydrogenase  oleicyl CoA   C181d9, EC 1.3.8.7, 1.3.8.8
   Flavin adenine dinucleotide oxidized + Octadecenoyl-CoA (n-C18:1CoA) <=> Flavin adenine dinucleotide reduced + Trans cis octadeca 2 9 dienoyl CoA  (cytosol)
   Genes: EHJ91541_1

50. 3 hydroxyacyl CoA dehydratase  3 hydroxy  9Z  octadecenyl CoA, EC 4.2.1.17
   S 3 hydroxy 9Z octadecenyl CoA <=> H2O + Trans cis octadeca 2 9 dienoyl CoA  (cytosol)
   Genes: EHJ92213_1

51. 3 hydroxyacyl CoA dehydratase  3 hydroxy  11Z  octadecenyl CoA, EC 4.2.1.17
   3 hydroxy 11Z octadecenyl CoA <=> H2O + Trans cis octadeca 2 11 dienoyl CoA  (cytosol)
   Genes: EHJ92213_1

52. Acyl CoA dehydrogenase  vaccenyl CoA, EC 1.3.8.7, 1.3.8.8
   Flavin adenine dinucleotide oxidized + Vaccenyl coenzyme A <=> Flavin adenine dinucleotide reduced + Trans cis octadeca 2 11 dienoyl CoA  (cytosol)
   Genes: EHJ91541_1

53. 3 hydroxyacyl CoA dehydratase  3 hydroxy  9Z  hexadecenyl CoA, EC 4.2.1.17
   S 3 hydroxy 9Z hexadecenyl CoA <=> H2O + (E)-hexadec-2-enoyl-CoA  (cytosol)
   Genes: EHJ92213_1

54. Acyl CoA dehydrogenase  cis hexadec 9 enoyl CoA, EC 1.3.8.7, 1.3.8.8
   Flavin adenine dinucleotide oxidized + Hexadecenoyl-CoA (n-C16:1CoA) <=> Flavin adenine dinucleotide reduced + (E)-hexadec-2-enoyl-CoA  (cytosol)
   Genes: EHJ91541_1

55. 3 hydroxyacyl CoA dehydratase  3 hydroxy  7Z  tetradecenyl CoA, EC 4.2.1.17
   S 3 hydroxy 7Z tetradecenyl CoA <=> H2O + Trans cis tetradeca 2 7 dienoyl CoA  (cytosol)
   Genes: EHJ92213_1

56. Acyl CoA dehydrogenase  cis tetradec 7 enoyl CoA, EC 1.3.8.7, 1.3.8.8
   Flavin adenine dinucleotide oxidized + Tetradecenoyl-CoA (n-C14:1CoA) <=> Flavin adenine dinucleotide reduced + Trans cis tetradeca 2 7 dienoyl CoA  (cytosol)
   Genes: EHJ91541_1

57. 3 hydroxyacyl CoA dehydratase  3 hydroxy  5Z  dodedecenyl CoA, EC 4.2.1.17
   S 3 hydroxy 5Z dodedecenyl CoA <=> Trans cis dodedeca 2 5 dienoyl CoA + H2O  (cytosol)
   Genes: EHJ92213_1

58. Acyl CoA dehydrogenase  cis dodedec 5 enoyl CoA  C121d5, EC 1.3.8.7, 1.3.8.8
   Cis dodedec 5 enoyl CoA + Flavin adenine dinucleotide oxidized + H+ <=> Trans cis dodedeca 2 5 dienoyl CoA + Flavin adenine dinucleotide reduced  (cytosol)
   Genes: EHJ91541_1

59. 3 hydroxyacyl CoA dehydratase  3 hydroxy  7Z  hexadecenyl CoA, EC 4.2.1.17
   S 3 hydroxy 7Z hexadecenyl CoA <=> H2O + Trans cis hexadeca 2 7 dienoyl CoA  (cytosol)
   Genes: EHJ92213_1

60. Acyl CoA dehydrogenase  cis hexadec 7 enoyl CoA, EC 1.3.8.7, 1.3.8.8
   Flavin adenine dinucleotide oxidized + Cis hexadec 7 enoyl CoA <=> Flavin adenine dinucleotide reduced + Trans cis hexadeca 2 7 dienoyl CoA  (cytosol)
   Genes: EHJ91541_1

61. 3 hydroxyacyl CoA dehydratase  3 hydroxy  5Z  tetradecenyl CoA, EC 4.2.1.17
   3-hydroxy-(5Z)-dodecenoyl-CoA <=> H2O + Trans cis tetradeca 2 5 dienoyl CoA  (cytosol)
   Genes: EHJ92213_1

62. Acyl CoA dehydrogenase  cis tetradec 5 enoyl CoA, EC 1.3.8.7, 1.3.8.8
   Flavin adenine dinucleotide oxidized + Cis tetradec 5 enoyl CoATetradecenoyl CoA n C141d5CoA <=> Flavin adenine dinucleotide reduced + Trans cis tetradeca 2 5 dienoyl CoA  (cytosol)
   Genes: EHJ91541_1

63. 3 hydroxyacyl CoA dehydratase  3 hydroxy  6Z  octadecenyl CoA, EC 4.2.1.17
   S 3 hydroxy 6Z octadecenyl CoA <=> H2O + Trans cis octadeca 2 6 dienoyl CoA  (cytosol)
   Genes: EHJ92213_1

64. Acyl CoA dehydrogenase  petroselenyl CoA, EC 1.3.8.7, 1.3.8.8
   Flavin adenine dinucleotide oxidized + 2 H+ + Petroselenic coenzyme A <=> Flavin adenine dinucleotide reduced + Trans cis octadeca 2 6 dienoyl CoA  (cytosol)
   Genes: EHJ91541_1

65. 3 hydroxyacyl CoA dehydratase  3 hydroxy  4Z  hexadecenyl CoA, EC 4.2.1.17
   S 3 hydroxy 4Z hexadecenyl CoA <=> H2O + Trans cis hexadeca 2 4 dienoyl CoA  (cytosol)
   Genes: EHJ92213_1

66. Acyl CoA dehydrogenase  cis hexadec 4 enoyl CoA, EC 1.3.8.7, 1.3.8.8
   Flavin adenine dinucleotide oxidized + H+ + Cis hexadec 4 enoyl CoA <=> Flavin adenine dinucleotide reduced + Trans cis hexadeca 2 4 dienoyl CoA  (cytosol)
   Genes: EHJ91541_1

67. 3 hydroxyacyl CoA dehydratase  3 hydroxy  9Z 12Z  octadec dienyl CoA, EC 4.2.1.17
   S 3 hydroxy 9Z 12Z octadecedienyl CoA <=> H2O + Trans cis cis octadeca 2 9 12 trienoyl CoA  (cytosol)
   Genes: EHJ92213_1

68. Acyl CoA dehydrogenase  linoleic coenzyme A, EC 1.3.8.7, 1.3.8.8
   Flavin adenine dinucleotide oxidized + Linoleic coenzyme A <=> Flavin adenine dinucleotide reduced + 2 H+ + Trans cis cis octadeca 2 9 12 trienoyl CoA  (cytosol)
   Genes: EHJ91541_1

69. 3 hydroxyacyl CoA dehydratase  3 hydroxy  7Z 10Z  hexadec dienyl CoA, EC 4.2.1.17
   3-hydroxy-(7Z,10Z)-hexadecadienoyl-CoA <=> H2O + Trans cis cis hexadeca 2 7 10 trienoyl CoA  (cytosol)
   Genes: EHJ92213_1

70. Acyl CoA dehydrogenase  cis cis hexadec 7 10 dienoyl CoA, EC 1.3.8.7, 1.3.8.8
   Flavin adenine dinucleotide oxidized + Cis cis hexadec 7 10 dienoyl CoA <=> Flavin adenine dinucleotide reduced + Trans cis cis hexadeca 2 7 10 trienoyl CoA  (cytosol)
   Genes: EHJ91541_1

71. 3 hydroxyacyl CoA dehydratase  3 hydroxy  5Z 8Z  tetradec dienyl CoA, EC 4.2.1.17
   S 3 hydroxy 5Z 8Z tetradecedienyl CoA <=> H2O + Trans cis cis tetradec 2 5 8 trienoyl CoA  (cytosol)
   Genes: EHJ92213_1

72. Acyl CoA dehydrogenase  cis cis tetradec 5 8 dienoyl CoA, EC 1.3.8.7, 1.3.8.8
   Flavin adenine dinucleotide oxidized + Cis cis tetradec 5 8 dienoyl CoA <=> Flavin adenine dinucleotide reduced + Trans cis cis tetradec 2 5 8 trienoyl CoA  (cytosol)
   Genes: EHJ91541_1

73. 3 hydroxyacyl CoA dehydratase  3 hydroxy  6Z  dodedecenyl CoA, EC 4.2.1.17
   S 3 hydroxy 6Z dodedecenyl CoA <=> Trans cis dodedec 2 6 dienoyl CoA + H2O  (cytosol)
   Genes: EHJ92213_1

74. 3 hydroxyacyl CoA dehydratase  3 hydroxy  4Z  decenyl CoA, EC 4.2.1.17
   3 Hydroxy 4Z decenoyl CoA <=> 2 trans 4 cis decadienoyl CoA + H2O  (cytosol)
   Genes: EHJ92213_1

75. 2 4 dienoyl CoA reductase, EC 1.3.1.34
   2 trans 4 cis decadienoyl CoA + H+ + Nicotinamide adenine dinucleotide phosphate - reduced => Trans-Dec-2-enoyl-CoA + Nicotinamide adenine dinucleotide phosphate  (cytosol)
   Genes: EHJ92441_1

76. Acyl CoA dehydrogenase  4 cis decenoyl CoA, EC 1.3.8.7, 1.3.8.8
   4 cis decenoyl CoA + Flavin adenine dinucleotide oxidized + 2 H+ <=> 2 trans 4 cis decadienoyl CoA + Flavin adenine dinucleotide reduced  (cytosol)
   Genes: EHJ91541_1

77. Fatty acid  CoA ligase  tetradecenoate, EC 6.2.1.3
   ATP + Coenzyme A + Tetradecenoate (n-C14:1) => AMP + Diphosphate + Tetradecenoyl-CoA (n-C14:1CoA)  (cytosol)
   Genes: EHJ92294_1

78. Fatty acid CoA ligase  octadecenoate transport via vectoral Co A coupling
   ATP [cytosol] + Coenzyme A [cytosol] + H+ [periplasm] + Vaccenic acid [periplasm] => AMP [cytosol] + H+ [cytosol] + Diphosphate [cytosol] + Vaccenyl coenzyme A [cytosol]
   Genes: EHJ92232_1 or EHJ92294_1

79. Palmitoyl Coenzyme A Hydrolase, EC 3.1.2.20
   H2O + Vaccenyl coenzyme A => Coenzyme A + H+ + Vaccenic acid  (cytosol)
   Genes: EHJ92938_1

80. Fatty acid CoA ligase  petroselenic acid transport via vectoral Co A coupling
   ATP [cytosol] + Coenzyme A [cytosol] + H+ [periplasm] + Petroselaidic acid [periplasm] => AMP [cytosol] + H+ [cytosol] + Diphosphate [cytosol] + Petroselenic coenzyme A [cytosol]
   Genes: EHJ92232_1 or EHJ92294_1

81. Fatty acid CoA ligase  linoleic acid transport via vectoral Co A coupling
   ATP [cytosol] + Coenzyme A [cytosol] + H+ [periplasm] + Linoleic acid (all cis C18:2) n-6 [periplasm] => AMP [cytosol] + H+ [cytosol] + Linoleic coenzyme A [cytosol] + Diphosphate [cytosol]
   Genes: EHJ92232_1 or EHJ92294_1

82. Linoleoyl-CoA hydrolase (18:2(9Z,12Z)), EC 3.1.2.-, 3.1.2.2, 3.1.2.20
   H2O + Linoleic coenzyme A => Coenzyme A + H+ + Linoleic acid (all cis C18:2) n-6  (cytosol)
   Genes: EHJ92938_1

83. Fatty acid  CoA ligase  hexanoate, EC 6.2.1.3
   ATP + Coenzyme A + Hexanoate (n-C6:0) => AMP + Hexanoyl-CoA (n-C6:0CoA) + Diphosphate  (cytosol)
   Genes: EHJ92294_1

84. 3 hydroxyacyl CoA dehydrogenase  3 oxo  11Z  octadecenyl CoA, EC 4.2.1.17
   3 hydroxy 11Z octadecenyl CoA + Nicotinamide adenine dinucleotide => 3 oxo 11Z octadecenyl CoA + H+ + Nicotinamide adenine dinucleotide - reduced  (cytosol)
   Genes: EHJ92213_1 or EHJ92231_1

85. Acetyl CoA C acyltransferase  cis hexadec 9 enoyl CoA, EC 2.3.1.16
   3 oxo 11Z octadecenyl CoA + Coenzyme A => Acetyl-CoA + Hexadecenoyl-CoA (n-C16:1CoA)  (cytosol)
   Genes: EHJ92212_1

86. 3 hydroxyacyl CoA dehydrogenase  3 oxo  9Z  hexadecenyl CoA, EC 4.2.1.17
   S 3 hydroxy 9Z hexadecenyl CoA + Nicotinamide adenine dinucleotide => 3 oxo 9Z hexadecenyl CoA + H+ + Nicotinamide adenine dinucleotide - reduced  (cytosol)
   Genes: EHJ92213_1 or EHJ92231_1

87. Acetyl CoA C acyltransferase  cis tetradec 7 enoyl CoA, EC 2.3.1.16
   3 oxo 9Z hexadecenyl CoA + Coenzyme A => Acetyl-CoA + Tetradecenoyl-CoA (n-C14:1CoA)  (cytosol)
   Genes: EHJ92212_1

88. 3 hydroxyacyl CoA dehydrogenase  3 oxo  7Z  tetradecenyl CoA, EC 4.2.1.17
   S 3 hydroxy 7Z tetradecenyl CoA + Nicotinamide adenine dinucleotide => 3 oxo 7Z tetradecenyl CoA + H+ + Nicotinamide adenine dinucleotide - reduced  (cytosol)
   Genes: EHJ92213_1 or EHJ92231_1

89. Acetyl CoA C acyltransferase  cis dodedec 5 enoyl CoA  C121d5, EC 2.3.1.16
   3 oxo 7Z tetradecenyl CoA + Coenzyme A => Acetyl-CoA + Cis dodedec 5 enoyl CoA  (cytosol)
   Genes: EHJ92212_1

90. 3 hydroxyacyl CoA dehydrogenase  3 oxo  5Z  dodedecenyl CoA, EC 4.2.1.17
   S 3 hydroxy 5Z dodedecenyl CoA + Nicotinamide adenine dinucleotide => 3 oxo 5Z dodedecenyl CoA + H+ + Nicotinamide adenine dinucleotide - reduced  (cytosol)
   Genes: EHJ92213_1 or EHJ92231_1

91. Acetyl CoA C acyltransferase  cis dec 3 enoyl CoA  C101d3, EC 2.3.1.16
   3 oxo 5Z dodedecenyl CoA + Coenzyme A => Acetyl-CoA + 1-decanoyl-CoA  (cytosol)
   Genes: EHJ92212_1

92. Decenyl coa cis trans isomerization  cis dec 3 enoyl CoA, EC 4.2.1.17
   1-decanoyl-CoA => Trans-Dec-2-enoyl-CoA + H+  (cytosol)
   Genes: EHJ92213_1

93. 3 hydroxyacyl CoA dehydrogenase  3 oxo  9Z  octadecenyl CoA, EC 4.2.1.17
   S 3 hydroxy 9Z octadecenyl CoA + Nicotinamide adenine dinucleotide => 3 oxo 9Z octadecenyl CoA + H+ + Nicotinamide adenine dinucleotide - reduced  (cytosol)
   Genes: EHJ92213_1 or EHJ92231_1

94. Acetyl CoA C acyltransferase  cis hexadec 7 enoyl CoA, EC 2.3.1.16
   3 oxo 9Z octadecenyl CoA + Coenzyme A => Acetyl-CoA + Cis hexadec 7 enoyl CoA  (cytosol)
   Genes: EHJ92212_1

95. 3 hydroxyacyl CoA dehydrogenase  3 oxo  7Z  hexadecenyl CoA, EC 4.2.1.17
   S 3 hydroxy 7Z hexadecenyl CoA + Nicotinamide adenine dinucleotide => 3 oxo 7Z hexadecenyl CoA + H+ + Nicotinamide adenine dinucleotide - reduced  (cytosol)
   Genes: EHJ92213_1 or EHJ92231_1

96. Acetyl CoA C acyltransferase  cis tetradec 5 enoyl CoA, EC 2.3.1.16
   3 oxo 7Z hexadecenyl CoA + Coenzyme A => Acetyl-CoA + Cis tetradec 5 enoyl CoATetradecenoyl CoA n C141d5CoA  (cytosol)
   Genes: EHJ92212_1

97. 3 hydroxyacyl CoA dehydrogenase  3 oxo  5Z  tetradecenyl CoA, EC 4.2.1.17
   3-hydroxy-(5Z)-dodecenoyl-CoA + Nicotinamide adenine dinucleotide => 3 oxo 5Z tetradecenyl CoA + H+ + Nicotinamide adenine dinucleotide - reduced  (cytosol)
   Genes: EHJ92213_1 or EHJ92231_1

98. Acetyl CoA C acyltransferase  cis dodedec 3 enoyl CoA  C121d3, EC 2.3.1.16
   3 oxo 5Z tetradecenyl CoA + Coenzyme A => Acetyl-CoA + Cis dodedec 3 enoyl CoAdodedecenoyl CoA n C121d3CoA  (cytosol)
   Genes: EHJ92212_1

99. Dodecenyl coa cis trans isomerization  cis dodec 3 enoyl CoA, EC 4.2.1.17
   Cis dodedec 3 enoyl CoAdodedecenoyl CoA n C121d3CoA => Trans-Dodec-2-enoyl-CoA  (cytosol)
   Genes: EHJ92213_1

100. 3 hydroxyacyl CoA dehydrogenase  3 oxo  6Z  octadecenyl CoA, EC 4.2.1.17
   S 3 hydroxy 6Z octadecenyl CoA + Nicotinamide adenine dinucleotide => 3 oxo 6Z octadecenyl CoA + H+ + Nicotinamide adenine dinucleotide - reduced  (cytosol)
   Genes: EHJ92213_1 or EHJ92231_1

101. Acetyl CoA C acyltransferase  cis hexadec 4 enoyl CoA, EC 2.3.1.16
   3 oxo 6Z octadecenyl CoA + Coenzyme A => Acetyl-CoA + Cis hexadec 4 enoyl CoA  (cytosol)
   Genes: EHJ92212_1

102. 3 hydroxyacyl CoA dehydrogenase  3 oxo  4Z  hexadecenyl CoA, EC 4.2.1.17
   S 3 hydroxy 4Z hexadecenyl CoA + Nicotinamide adenine dinucleotide => 3 oxo 4Z hexadecenyl CoA + H+ + Nicotinamide adenine dinucleotide - reduced  (cytosol)
   Genes: EHJ92213_1 or EHJ92231_1

103. Acetyl CoA C acyltransferase  cis tetradec 2 enoyl CoA, EC 2.3.1.16
   3 oxo 4Z hexadecenyl CoA + Coenzyme A => Acetyl-CoA + Cis tetradec 2 enoyl CoATetradecenoyl CoA n C141 2Z CoA  (cytosol)
   Genes: EHJ92212_1

104. Cis trans enoyl CoA isomerase  cis tetradec 2 enoyl CoA
   Cis tetradec 2 enoyl CoATetradecenoyl CoA n C141 2Z CoA <=> Trans-Tetradec-2-enoyl-CoA  (cytosol)

105. 3 hydroxyacyl CoA dehydrogenase  3 oxo  9Z 12Z  octadec dienyl CoA, EC 4.2.1.17
   S 3 hydroxy 9Z 12Z octadecedienyl CoA + Nicotinamide adenine dinucleotide => 3 oxo 9Z 12Z octadec dienyl CoA + H+ + Nicotinamide adenine dinucleotide - reduced  (cytosol)
   Genes: EHJ92213_1 or EHJ92231_1

106. Acetyl CoA C acyltransferase  cis cis hexadec 7 10 dienoyl CoA, EC 2.3.1.16
   3 oxo 9Z 12Z octadec dienyl CoA + Coenzyme A => Acetyl-CoA + Cis cis hexadec 7 10 dienoyl CoA  (cytosol)
   Genes: EHJ92212_1

107. 3 hydroxyacyl CoA dehydrogenase  3 oxo  7Z 10Z  hexadec dienyl CoA, EC 4.2.1.17
   3-hydroxy-(7Z,10Z)-hexadecadienoyl-CoA + Nicotinamide adenine dinucleotide => 3-oxo-(7Z,10Z)-hexadecadienoyl-CoA + H+ + Nicotinamide adenine dinucleotide - reduced  (cytosol)
   Genes: EHJ92213_1 or EHJ92231_1

108. Acetyl CoA C acyltransferase  cis cis tetradec 5 8 dienoyl CoA, EC 2.3.1.16
   3-oxo-(7Z,10Z)-hexadecadienoyl-CoA + Coenzyme A => Acetyl-CoA + Cis cis tetradec 5 8 dienoyl CoA  (cytosol)
   Genes: EHJ92212_1

109. 3 hydroxyacyl CoA dehydrogenase  3 oxo  5Z 8Z  tetradec dienyl CoA, EC 4.2.1.17
   S 3 hydroxy 5Z 8Z tetradecedienyl CoA + Nicotinamide adenine dinucleotide => 3 oxo 5Z 8Z tetradec dienyl CoA + H+ + Nicotinamide adenine dinucleotide - reduced  (cytosol)
   Genes: EHJ92213_1 or EHJ92231_1

110. Acetyl CoA C acyltransferase  cis cis dodedec 3 6 dienoyl CoA, EC 2.3.1.16
   3 oxo 5Z 8Z tetradec dienyl CoA + Coenzyme A => Acetyl-CoA + Cis cis dodedec 3 6 dienoyl CoA  (cytosol)
   Genes: EHJ92212_1

111. Cis trans isomerization  cis trans isomerization  3Z 6Z dodec dienoyl CoA, EC 4.2.1.17
   Cis cis dodedec 3 6 dienoyl CoA => Trans cis dodedec 2 6 dienoyl CoA  (cytosol)
   Genes: EHJ92213_1

112. 3 hydroxyacyl CoA dehydrogenase  3 oxo  6Z  dodedecenyl CoA, EC 4.2.1.17
   S 3 hydroxy 6Z dodedecenyl CoA + Nicotinamide adenine dinucleotide => 3 oxo 6Z dodedecenyl CoA + H+ + Nicotinamide adenine dinucleotide - reduced  (cytosol)
   Genes: EHJ92213_1 or EHJ92231_1

113. Acetyl CoA C acyltransferase  4 cis decenoyl CoA, EC 2.3.1.16
   3 oxo 6Z dodedecenyl CoA + Coenzyme A => Acetyl-CoA + 4 cis decenoyl CoA  (cytosol)
   Genes: EHJ92212_1

114. 3 hydroxyacyl CoA dehydrogenase  3 oxo  4Z  decenyl CoA, EC 4.2.1.17
   3 Hydroxy 4Z decenoyl CoA + Nicotinamide adenine dinucleotide => 3 oxo 4Z decenoyl CoA + H+ + Nicotinamide adenine dinucleotide - reduced  (cytosol)
   Genes: EHJ92213_1 or EHJ92231_1

115. Malonyl-CoA Decarboxylase cytoplasmic, EC 4.1.1.9
   H+ + Malonyl CoA => Acetyl-CoA + CO2  (cytosol)
   Genes: EHJ94810_1

116. Acyl CoA dehydrogenase  heptanoyl CoA, EC 1.3.8.7, 1.3.8.8
   Flavin adenine dinucleotide oxidized + 2 H+ + Heptanoyl-COA <=> Flavin adenine dinucleotide reduced + Hep 2 enoyl CoA  (cytosol)
   Genes: EHJ91541_1

117. 3 hydroxyacyl CoA dehydratase  3 hydroxyheptanoyl CoA, EC 4.2.1.17
   H2O + Hep 2 enoyl CoA <=> 3 Hydroxyheptanoyl CoA  (cytosol)
   Genes: EHJ92213_1

118. 3 hydroxyacyl CoA dehydrogenase   3 oxoheptaryl CoA, EC 4.2.1.17
   3 Hydroxyheptanoyl CoA + Nicotinamide adenine dinucleotide => 3 oxoheptanoyl CoA + H+ + Nicotinamide adenine dinucleotide - reduced  (cytosol)
   Genes: EHJ92213_1 or EHJ92231_1

119. Acetyl CoA C acyltransferase  3 oxoheptaryl CoA, EC 2.3.1.16
   3 oxoheptanoyl CoA + Coenzyme A => Acetyl-CoA + Pentanoyl-CoA  (cytosol)
   Genes: EHJ92212_1

120. Fatty acid CoA thioesterase  pentanoate, EC 3.1.2.20
   H2O + Pentanoyl-CoA => Coenzyme A + H+ + Pentanoate  (cytosol)
   Genes: EHJ92938_1

121. Fatty acid  CoA ligase  pentanoate, EC 6.2.1.3
   ATP + Coenzyme A + Pentanoate => AMP + Diphosphate + Pentanoyl-CoA  (cytosol)
   Genes: EHJ92294_1

122. Acyl CoA dehydrogenase  nonanoyl CoA, EC 1.3.8.7, 1.3.8.8
   Flavin adenine dinucleotide oxidized + Nonanoyl CoA <=> Flavin adenine dinucleotide reduced + 2 H+ + Nona 2 enoyl CoA  (cytosol)
   Genes: EHJ91541_1

123. 3 hydroxyacyl CoA dehydratase  3 hydroxynonanoyl CoA, EC 4.2.1.17
   H2O + Nona 2 enoyl CoA <=> 3 Hydroxynonanoyl CoA  (cytosol)
   Genes: EHJ92213_1

124. 3 hydroxyacyl CoA dehydrogenase  3 oxononaryl CoA, EC 4.2.1.17
   3 Hydroxynonanoyl CoA + Nicotinamide adenine dinucleotide => 3 Oxononanoyl CoA + H+ + Nicotinamide adenine dinucleotide - reduced  (cytosol)
   Genes: EHJ92213_1 or EHJ92231_1

125. Acetyl CoA C acyltransferase  3 oxononaryl CoA, EC 2.3.1.16
   3 Oxononanoyl CoA + Coenzyme A => Acetyl-CoA + Heptanoyl-COA  (cytosol)
   Genes: EHJ92212_1

126. Fatty acid CoA thioesterase  heptanoate, EC 3.1.2.20
   H2O + Heptanoyl-COA => Coenzyme A + H+ + Heptanoate  (cytosol)
   Genes: EHJ92938_1

127. Acyl-CoA synthetase (7:0), EC 6.2.1.3
   ATP + Coenzyme A + Heptanoate => AMP + Heptanoyl-COA + Diphosphate  (cytosol)
   Genes: EHJ92294_1

128. Fatty acid CoA thioesterase  nonanoate, EC 3.1.2.20
   H2O + Nonanoyl CoA => Coenzyme A + H+ + Nonanoate  (cytosol)
   Genes: EHJ92938_1

129. Fatty acid  CoA ligase  nonanoic acid, EC 6.2.1.3
   ATP + Coenzyme A + Nonanoate => AMP + Nonanoyl CoA + Diphosphate  (cytosol)
   Genes: EHJ92294_1

Genes: EHJ92213_1, EHJ92441_1, EHJ91541_1, EHJ92230_1, EHJ92938_1, EHJ92294_1, EHJ92232_1, EHJ92976_1, EHJ92231_1, EHJ92212_1, EHJ94810_1